# Cardiolipin Biosynthesis CL(12:0/18:0/20:1(11Z)/22:0) (SMP0007089, PW007947)

Organism: Saccharomyces cerevisiae
Category: Metabolic

## Description
The biosynthesis of cardiolipin (CL) begins in the endoplasmic reticulum. Glycerone phosphate interacts with an NADPH resulting in the release of NADP and glycerol 3-phosphate. Glycerol 3-phosphate reacts with glycerol-3-phosphate O-acyltransferase resulting in the release of 1-acyl-sn-glycerol 3-phosphate (lysophosphatidic acid or LysoPA). The resulting compound reacts with an acyl-CoA via lysophosphatidate acyltransferase, resulting in the release of a phosphatidic acid (PA or 1,2-diacyl-sn-glycerol 3-phosphate). Phosphatidic acid is transported to the mitochondrial outer membrane. Once in, it gets transported into the mitochondrial inner membrane. The phosphatidic acid reacts with cytidine triphosphate through a phosphatidate cytidyltransferase resulting in the release of a CDP-diacylglycerol (CDP-DG). The resulting compound reacts with a glycerol 3-phosphate through a CDP-diacylglycerol-glycerol-3-phosphate 3-phosphatidyltransferase resulting in the release of cytidine monophosphate and phosphatidylglycerophosphate (PGP). PGP reacts with phosphatidylglycerophosphatase GEP4 resulting in the release of phosphatidylglycerol (PG). PG reacts with a CDP-DG through a cardiolipin synthase resulting in the release of CL and cytidine monophosphate. Cardiolipin remodelling begins with the removal of an acyl chain to form 1-monolysocardiolipin (1-MLCL) via the lipase Cld1p. This is followed by the enzyme Taz1p transferring an acyl chain from a phospholipid (e.g. phosphatidylcholine) to reform cardiolipin.

## Steps
1. Hydrogen Ion + Glycerone phosphate + NADPH => NADP + Glycerol 3-phosphate
2. (2E)-Hexadecenoyl-CoA + Glycerol 3-phosphate => Coenzyme A + 1-palmitoylglycerol 3-phosphate; enzyme: Glycerol-3-phosphate O-acyltransferase (GPT2, SCT1)
3. Palmityl-CoA + 1-palmitoylglycerol 3-phosphate => Coenzyme A + PA(12:0/18:0); enzyme: oleoyl-CoA: lysophosphatidate acyltransferase (LOA1, ALE1, TGL4, SLC1, TGL5)
4. Transport: PA(12:0/18:0) [Endoplasmic Reticulum] => PA(12:0/18:0) [Mitochondrial Outer Membrane]; transporter: ERMES COMPLEX (MMM1, MDM12, MDM10, MDM34)
5. Transport: PA(12:0/18:0) [Mitochondrial Outer Membrane] => PA(12:0/18:0) [Inner Membrane]; transporter: Ups1/Mdm35p heterodimer (UPS1, MDM35)
6. PA(12:0/18:0) + Cytidine triphosphate + Hydrogen Ion => CDP-DG(12:0/18:0) + Pyrophosphate; enzyme: Phosphatidate cytidylyltransferase (CDS1, TAM41); EC 2.7.7.41
7. CDP-DG(12:0/18:0) + Glycerol 3-phosphate => Cytidine monophosphate + Hydrogen Ion + PGP(12:0/18:0); enzyme: CDP-diacylglycerol--glycerol-3-phosphate 3-phosphatidyltransferase (PGS1); EC 2.7.8.5
8. Water + PGP(12:0/18:0) => PG(12:0/18:0) + Phosphate; enzyme: Phosphatidylglycerophosphatase GEP4, mitochondrial (GEP4); EC 3.1.3.27
9. PG(12:0/18:0) + CDP-DG(20:1(11Z)/22:0) => Cytidine monophosphate + CL(12:0/18:0/20:1(11Z)/22:0) + Hydrogen Ion; enzyme: Cardiolipin synthase (CMP-forming) (CRD1); EC 2.7.8.41
10. CL(12:0/18:0/20:1(11Z)/22:0) => CL(12:0/18:0/20:1(11Z)/22:0) (the change is not specified)
11. CL(12:0/18:0/20:1(11Z)/22:0) => 1-MLCL(0:0/16:0/16:0/16:0); enzyme: lipase Cldp1 (CENPK1137D_3078)
12. 1-MLCL(0:0/16:0/16:0/16:0) => 2-MLCL(16:0/16:0/16:0/0:0)
13. 2-MLCL(16:0/16:0/16:0/0:0) => 2-MLCL(16:0/16:0/16:0/0:0) (the change is not specified)
14. 2-MLCL(16:0/16:0/16:0/0:0) => CL(12:0/18:0/20:1(11Z)/22:0); enzyme: transacylase Taz1p (CENPK1137D_1833)

## Proteins
Glycerol-3-phosphate O-acyltransferase 2 (GPT2, P36148); Glycerol-3-phosphate O-acyltransferase 1 (SCT1, P32784); acyl-CoA:lyso-phospholipid acyltransferase (ALE1, Q08548); Probable 1-acyl-sn-glycerol-3-phosphate acyltransferase (SLC1, P33333); Lipase 4 (TGL4, P36165); Lysophosphatidic acid:oleoyl-CoA acyltransferase 1 (LOA1, Q06508); Lipase 5 (TGL5, Q12043); CDP-diacylglycerol--glycerol-3-phosphate 3-phosphatidyltransferase (PGS1, P25578); Phosphatidate cytidylyltransferase, mitochondrial (TAM41, P53230); Phosphatidylglycerophosphatase GEP4, mitochondrial (GEP4, P38812); Protein UPS1, mitochondrial (UPS1, Q05776); Mitochondrial distribution and morphology protein 34 (MDM34, P53083); Phosphatidate cytidylyltransferase (CDS1, P38221); Mitochondrial distribution and morphology protein 35 (MDM35, O60200); Maintenance of mitochondrial morphology protein 1 (MMM1, P41800); Mitochondrial distribution and morphology protein 10 (MDM10, P18409); Mitochondrial distribution and morphology protein 12 (MDM12, Q92328); Cardiolipin synthase (CMP-forming) (CRD1, Q07560); lipase Cldp1 (CENPK1137D_3078, N1P9W4); transacylase Taz1p (CENPK1137D_1833, N1NWI7)

## Metabolites
(2E)-Hexadecenoyl-CoA; 1-MLCL(0:0/16:0/16:0/16:0); 1-palmitoylglycerol 3-phosphate; 2-MLCL(16:0/16:0/16:0/0:0); CDP-DG(12:0/18:0); CDP-DG(20:1(11Z)/22:0); CL(12:0/18:0/20:1(11Z)/22:0); Coenzyme A; Cytidine monophosphate; Cytidine triphosphate; Glycerol 3-phosphate; Glycerone phosphate; Hydrogen Ion; NADP; NADPH; PA(12:0/18:0); PG(12:0/18:0); PGP(12:0/18:0); Palmityl-CoA; Phosphate; Pyrophosphate; Water